One subsystem of ec042 (PaulineGHG/aucomana), a genome-scale metabolic model of an organism or community that the file does not name: 5 reactions and 11 genes.

1. 2-ketobutyrate synthase
   2-oxobutanoate + 2 an oxidized ferredoxin [iron-sulfur] cluster + CoA <-> propanoyl-CoA + 2 a reduced ferredoxin [iron-sulfur] cluster + CO2 + H+  (cytosol)
   Genes: EC042_2449

2. 2-aceto-2-hydroxy-butyrate synthase
   H+ + pyruvate + 2-oxobutanoate -> (S)-2-aceto-2-hydroxybutanoate + CO2  (cytosol)
   Genes: (EC042_4026) or (EC042_0080) or (EC042_4025) or (EC042_0079) or (EC042_4146) or (EC042_4147) or (EC042_4756A)

3. branched-chain amino-acid aminotransferase
   L-isoleucine + 2-oxoglutarate <-> L-glutamate + (3S)-3-methyl-2-oxopentanoate  (cytosol)
   Genes: EC042_4148

4. 2,3-Dihydroxy-3-methylvalerate dehydratase
   (R)-2,3-dihydroxy-3-methylpentanoate -> H2O + (3S)-3-methyl-2-oxopentanoate  (cytosol)
   Genes: EC042_4149

5. propionate--coA ligase
   CoA + propanoate + ATP -> propanoyl-CoA + diphosphate + AMP  (cytosol)
   Genes: EC042_0371

Genes: EC042_2449, EC042_4026, EC042_0080, EC042_4025, EC042_0079, EC042_4146, EC042_4147, EC042_4756A, EC042_4148, EC042_4149, EC042_0371

Subsystem: L-isoleucine biosynthesis IV